AGORA2 Escherichia coli P0305260 13: Aminosugar metabolism
Organism: Escherichia coli P0305260 13
13 reactions and 13 genes.

1. N-Acetylneuraminate lyase (ACNML), EC 4.1.3.3
   N-acetylneuraminate → N-acetyl-D-mannosamine + Pyruvate  (cytosol)
   Genes: ECP030526013_RS17320
   Rhea 23299; KEGG R01811; MetaNetX MNXR95296

2. N-Acetyl-D-Mannosamine Kinase (AMANK), EC 2.7.1.60
   N-acetyl-D-mannosamine + ATP → N-acetyl-D-mannosamine 6-phosphate(2-) + ADP + proton  (cytosol)
   Genes: ECP030526013_RS17305
   Rhea 25256; KEGG R02705; MetaNetX MNXR95805

3. N-acetylmannosamine 6-phosphate epimerase (AMANAPEr), EC 5.1.3.9
   N-acetyl-D-mannosamine 6-phosphate(2-) ⇌ N-acetyl-D-glucosamine 6-phosphate(2-)  (cytosol)
   Genes: ECP030526013_RS17310
   MetaNetX MNXR81674

4. N-Acetylglucosamine-6-Phosphate Deacetylase (AGDC), EC 3.5.1.25
   N-acetyl-D-glucosamine 6-phosphate(2-) + Water → Acetate + D-Glucosamine 6-phosphate  (cytosol)
   Genes: ECP030526013_RS03525
   Rhea 22939; KEGG R02059; MetaNetX MNXR95528

5. Glucosamine-6-Phosphate Deaminase (G6PDA), EC 3.5.99.6
   D-Glucosamine 6-phosphate + Water → D-Fructose 6-phosphate + Ammonium  (cytosol)
   Genes: ECP030526013_RS03530
   Rhea 12175; KEGG R00765; MetaNetX MNXR99905

6. Glutamine-Fructose-6-Phosphate Transaminase (GF6PTA), EC 2.6.1.16
   D-Fructose 6-phosphate + L-glutamine → D-Glucosamine 6-phosphate + L-glutamate  (cytosol)
   Genes: 1116087.3.4011.peg
   MetaNetX MNXR100107

7. UDP-N-acetyl-D-glucosamine 2-epimerase (Hydrolysis) (UAG2EMA), EC 3.2.1.183, 5.1.3.14, 5.1.3.7
   Water + UDP-N-acetyl-alpha-D-glucosamine(2-) ⇌ N-acetyl-D-mannosamine + proton + UDP  (cytosol)
   Genes: ECP030526013_RS20420 or ECP030526013_RS11280
   KEGG R00414; MetaNetX MNXR105025

8. UDP-N-Acetylglucosamine Diphosphorylase (UAGDP), EC 2.7.7.23
   N-Acetyl-D-glucosamine 1-phosphate + proton + UTP → Diphosphate + UDP-N-acetyl-alpha-D-glucosamine(2-)  (cytosol)
   Genes: 1116087.3.4012_5_4.peg
   MetaNetX MNXR105033

9. UDP-N-acetylglucosamine 2-epimerase (UAG2E), EC 5.1.3.14
   UDP-N-acetyl-alpha-D-glucosamine(2-) ⇌ UDP-N-acetyl-D-mannosamine  (cytosol)
   Genes: ECP030526013_RS20420 or ECP030526013_RS11280
   MetaNetX MNXR55976

10. UDP-N-acetyl-D-mannosamine oxidoreductase (UACMAMO), EC 1.1.1.336
   Water + 2 Nicotinamide adenine dinucleotide + UDP-N-acetyl-D-mannosamine → 3 proton + 2 Nicotinamide adenine dinucleotide - reduced + UDP-N-acetyl-D-mannosaminouronate  (cytosol)
   Genes: ECP030526013_RS20425
   MetaNetX MNXR55975

11. UDP-N-Acetylglucosamine 4-Epimerase (UAG4E), EC 5.1.3.7
   UDP-N-acetyl-alpha-D-glucosamine(2-) ⇌ UDP-N-acetyl-D-galactosamine(2-)  (cytosol)
   Genes: ECP030526013_RS03995 or ECP030526013_RS03995
   MetaNetX MNXR55978

12. UDP-N-acetylglucosamine acyltransferase (UAGAAT), EC 2.3.1.129
   (R)-3-Hydroxytetradecanoyl-[acyl-carrier protein] + UDP-N-acetyl-alpha-D-glucosamine(2-) ⇌ acyl carrier protein + UDP-3-O-(3-hydroxytetradecanoyl)-N-acetylglucosamine  (cytosol)
   Genes: ECP030526013_RS00855
   MetaNetX MNXR38095

13. UDP-N-acetylglucosamine 1-carboxyvinyltransferase (EC 2.5.1.7) (UAGCVT_r)
   Phosphoenolpyruvate + UDP-N-acetyl-alpha-D-glucosamine(2-) ⇌ hydrogenphosphate + UDP-N-acetyl-3-O-(1-carboxyvinyl)-D-glucosamine  (cytosol)
   Genes: ECP030526013_RS17155
   MetaNetX MNXR55980

Genes: ECP030526013_RS17320, ECP030526013_RS03525, ECP030526013_RS17310, ECP030526013_RS17305, ECP030526013_RS03530, 1116087.3.4011.peg, ECP030526013_RS20425, ECP030526013_RS20420, ECP030526013_RS11280, ECP030526013_RS03995, ECP030526013_RS00855, ECP030526013_RS17155, 1116087.3.4012_5_4.peg